One subsystem of KBase model GCF_000007565.2, a genome-scale metabolic model of Pseudomonas putida KT2440: 15 reactions and 15 genes.
The model file names no subsystems; reactions are grouped by the subsystem or pathway that their identifiers have in BiGG, VMH, KEGG or MetaCyc, so a group may be only a fragment of its pathway.

1. L-Tyrosine:2-oxoglutarate aminotransferase, EC 2.6.1.1, 2.6.1.5, 2.6.1.57
   2-Oxoglutarate + L-Tyrosine <=> L-Glutamate + p-hydroxyphenylpyruvate  (cytosol)
   Genes: (PP_0486 and PP_5342 and PP_2642) or (PP_1972 and PP_3590) or PP_0967
   KEGG R00734

2. 4-Hydroxyphenylpyruvate:oxygen oxidoreductase (hydroxylating,decarboxylating), EC 1.13.11.27
   O2 + p-hydroxyphenylpyruvate <=> CO2 + Homogentisate  (cytosol)
   Genes: PP_2554 and PP_3433
   KEGG R02521

3. chorismate pyruvate-lyase (4-hydroxybenzoate-forming), EC 4.1.3.40
   Chorismate => Pyruvate + 4-Hydroxybenzoate  (cytosol)
   Genes: PP_5317
   KEGG R01302

4. solanesyl-diphosphate:4-hydroxybenzoate nonaprenyltransferase, EC 2.5.1.39
   4-Hydroxybenzoate + Solanesyl diphosphate <=> PPi + H+ + Nonaprenyl-4-hydroxybenzoate  (cytosol)
   Genes: PP_5318
   KEGG R07273

5. all-trans-octaprenyl-diphosphate:4-hydroxybenzoate 3-octaprenyltransferase, EC 2.5.1.-, 2.5.1.39
   4-Hydroxybenzoate + Farnesylfarnesylgeraniol => PPi + H+ + 3-Octaprenyl-4-hydroxybenzoate  (cytosol)
   Genes: PP_5318
   KEGG R05615

6. 3-octaprenyl-4-hydroxybenzoate carboxy-lyase, EC 4.1.1.-
   H+ + 3-Octaprenyl-4-hydroxybenzoate => CO2 + 2-Octaprenylphenol  (cytosol)
   Genes: PP_5213 or PP_0548
   KEGG R04986

7. rxn03394, EC 1.14.13.-
   NADPH + O2 + H+ + 2-Octaprenylphenol => H2O + NADP + 2-Octaprenyl-6-hydroxyphenol  (cytosol)
   Genes: PP_5013
   KEGG R04987

8. S-adenosyl-L-methionine:3-(all-trans-octaprenyl)benzene-1,2-diol 2-O-methyltransferase, EC 2.1.1.222
   S-Adenosyl-L-methionine + 2-Octaprenyl-6-hydroxyphenol <=> S-Adenosyl-homocysteine + H+ + 2-Octaprenyl-6-methoxyphenol  (cytosol)
   Genes: PP_1765
   KEGG R04988

9. 3-demethylubiquinone-9 3-o-methyltransferase, EC 2.1.1.64
   S-Adenosyl-L-methionine + 2-Octaprenyl-3-methyl-5-hydroxy-6-methoxy-1,4-benzoquinone <=> S-Adenosyl-homocysteine + H+ + Ubiquinone-8  (cytosol)
   Genes: PP_1765
   KEGG R05614

10. Chorismate hydroxymutase, EC 5.4.4.2, 5.4.99.6
   Chorismate => Isochorismate  (cytosol)
   KEGG R01717

11. (1R,6R)-6-hydroxy-2-succinylcyclohexa-2,4-diene-1-carboxylate hydrolyase (2-succinylbenzoate-forming), EC 4.2.1.113
   SHCHC => H2O + Succinylbenzoate  (cytosol)
   KEGG R04031

12. O-Succinylbenzoate:CoA ligase (AMP-forming), EC 6.2.1.26
   ATP + CoA + Succinylbenzoate => PPi + AMP + H+ + Succinylbenzoyl-CoA  (cytosol)
   KEGG R04030

13. O-Succinylbenzoyl-CoA 1,4-dihydroxy-2-naphthoate-lyase, EC 4.1.3.36
   Succinylbenzoyl-CoA => CoA + 1-4-Dihydroxy-2-naphthoate  (cytosol)
   KEGG R04150

14. rxn03397_c0, EC 2.1.1.201
   S-Adenosyl-L-methionine + 2-Octaprenyl-6-methoxy-1,4-benzoquinone => S-Adenosyl-homocysteine + H+ + 2-Octaprenyl-3-methyl-6-methoxy-1,4-benzoquinone  (cytosol)
   KEGG R04990

15. 2-Octaprenyl-3-methyl-6-methoxy-1,4-benzoquinone ,NADPH2:oxygen oxidoreductase, EC 1.14.13.-
   NADPH + O2 + H+ + 2-Octaprenyl-3-methyl-6-methoxy-1,4-benzoquinone => H2O + NADP + 2-Octaprenyl-3-methyl-5-hydroxy-6-methoxy-1,4-benzoquinone  (cytosol)
   Genes: PP_5197
   KEGG R06146

Genes: PP_1765, PP_5318, PP_0486, PP_5342, PP_2642, PP_1972, PP_3590, PP_0967, PP_5317, PP_5197, PP_2554, PP_3433, PP_5213, PP_0548, PP_5013

Subsystem: Ubiquinone and other terpenoid-quinone biosynthesis